One subsystem of AGORA2 Staphylococcus aureus M0240, a genome-scale metabolic model of Staphylococcus aureus M0240, version 2.01: 7 reactions and 5 genes.

1. 5-aminosalicylic acid acetylation
   5-Aminosalicylic Acid (Mesalamine) [extracellular space] + Acetyl-CoA [cytosol] → N-Acetyl-5-Aminosalicylic Acid [extracellular space] + CoA [cytosol]
   Genes: 1224923.3.2571_49.peg

2. Glycerone Phosphate Phosphohydrolase (Fostamatinib)
   O2 [extracellular space] + R788 (Fostamatinib) [extracellular space] → CO2 [extracellular space] + H+ [cytosol] + phosphate [cytosol] + R406 [extracellular space]
   Genes: 1224923.3.2500.peg

3. Chloramphenicol Microbiota nitroreduction
   Chloramphenicol + H+ + NADPH ⇌ H2O + NADP+ + Nitrosochloramphenicol  (cytosol)
   Genes: 1224923.3.2393.peg or 1224923.3.2394.peg

4. Clonazepam Microbiota nitroreduction
   Clonazepam + 3 H+ + 3 NADPH ⇌ 7-Aminoclonazepam + 2 H2O + 3 NADP+  (cytosol)
   Genes: 1224923.3.2393.peg or 1224923.3.2394.peg

5. Cytidine Deaminase (Gemcitabine)
   Gemcitabine + H2O + H+ → 2,2-Difluorodeoxyuridine + Ammonium  (cytosol)
   Genes: 1224923.3.1468.peg

6. 5-aminosalicylic acid acetylation
   Acetyl-CoA [cytosol] + Isoniazid [extracellular space] ⇌ N-Acetylisoniazid [extracellular space] + CoA [cytosol]
   Genes: 1224923.3.2571_49.peg

7. Nitrazepam Microbiota nitroreduction
   3 H+ + 3 NADPH + Nitrazepam, Benzalin, Neozepam ⇌ 7-Amino Nitrozepam + 2 H2O + 3 NADP+  (cytosol)
   Genes: 1224923.3.2393.peg or 1224923.3.2394.peg

Genes: 1224923.3.2571_49.peg, 1224923.3.2500.peg, 1224923.3.2393.peg, 1224923.3.2394.peg, 1224923.3.1468.peg

Subsystem: Drug metabolism